Transport [c, p] in Saccharomyces cerevisiae S288C
Subsystem of tarmodcandida (hongzhonglu/AlphaGEM), a genome-scale metabolic model of Saccharomyces cerevisiae S288C. It holds 45 reactions and 4 genes.

1. ADP/ATP transporter
   ADP [compartment p] + ATP [cytosol] + H+ [compartment p] → ADP [cytosol] + ATP [compartment p] + H+ [cytosol]
   Genes: Q5AAQ7
   MetaNetX MNXR96139

2. AMP/ATP transporter
   AMP [compartment p] + ATP [cytosol] + H+ [compartment p] → AMP [cytosol] + ATP [compartment p] + H+ [cytosol]
   Genes: Q5AAQ7
   MetaNetX MNXR96125

3. octadecanoate (n-C18:0) transport
   stearate [cytosol] ⇌ stearate [compartment p]
   Genes: A0A1D8PFB0 and A0A1D8PRN3
   Evidence: PMID 8993619
   MetaNetX MNXR99109

4. 4-hydroxy-2-oxoglutarate transport
   4-hydroxy-2-oxoglutarate [cytosol] ⇌ 4-hydroxy-2-oxoglutarate [compartment p]
   MetaNetX MNXR95001

5. acetylcarnitine transport
   O-acetylcarnitine [compartment p] → O-acetylcarnitine [cytosol]
   MetaNetX MNXR95412

6. AKG transporter, peroxisome
   2-oxoglutarate [cytosol] ⇌ 2-oxoglutarate [compartment p]
   MetaNetX MNXR95663

7. aspartate-glutamate transporter
   L-aspartate [cytosol] + L-glutamate [compartment p] ⇌ L-aspartate [compartment p] + L-glutamate [cytosol]
   MetaNetX MNXR96083

8. carnitine transport
   (R)-carnitine [cytosol] → (R)-carnitine [compartment p]
   MetaNetX MNXR96906

9. carnitine-acetylcarnitine carrier
   (R)-carnitine [cytosol] + O-acetylcarnitine [compartment p] → (R)-carnitine [compartment p] + O-acetylcarnitine [cytosol]
   MetaNetX MNXR96898

10. CO2 transport
   carbon dioxide [cytosol] ⇌ carbon dioxide [compartment p]
   MetaNetX MNXR96810

11. coenzyme A transport
   coenzyme A [compartment p] ⇌ coenzyme A [cytosol]
   MetaNetX MNXR96815

12. diphosphate transport
   diphosphate [cytosol] ⇌ diphosphate [compartment p]
   MetaNetX MNXR103112

13. fatty acid transport
   decanoate [cytosol] ⇌ decanoate [compartment p]
   Genes: Q59NN4
   MetaNetX MNXR135772

14. fatty acid transport
   laurate [cytosol] ⇌ laurate [compartment p]
   Genes: A0A1D8PFB0 and A0A1D8PRN3
   MetaNetX MNXR135773

15. fatty acid transport
   myristate [cytosol] ⇌ myristate [compartment p]
   Genes: A0A1D8PFB0 and A0A1D8PRN3
   MetaNetX MNXR128297

16. fatty acid transport
   palmitate [cytosol] ⇌ palmitate [compartment p]
   Genes: A0A1D8PFB0 and A0A1D8PRN3
   MetaNetX MNXR99101

17. fatty acid transport
   palmitoleate [cytosol] ⇌ palmitoleate [compartment p]
   Genes: Q59NN4

18. fatty acid transport
   octanoate [cytosol] ⇌ octanoate [compartment p]
   MetaNetX MNXR99126

19. glyoxylate transport
   glyoxylate [cytosol] ⇌ glyoxylate [compartment p]
   MetaNetX MNXR100306

20. H+ diffusion
   H+ [cytosol] ⇌ H+ [compartment p]
   MetaNetX MNXR100765

21. L-erythro-4-hydroxyglutamate transport
   erythro-4-hydroxy-L-glutamic acid [cytosol] ⇌ erythro-4-hydroxy-L-glutamic acid [compartment p]
   MetaNetX MNXR97841

22. NMN transport
   NMN [cytosol] ⇌ NMN [compartment p]
   MetaNetX MNXR101972

23. O2 transport
   oxygen [cytosol] ⇌ oxygen [compartment p]
   MetaNetX MNXR102090

24. oxidized thioredoxin transport
   TRX1 disulphide [cytosol] ⇌ TRX1 disulphide [compartment p]
   MetaNetX MNXR104921

25. reduced thioredoxin transport
   TRX1 [cytosol] ⇌ TRX1 [compartment p]

26. tyrosine transport
   L-tyrosine [cytosol] ⇌ L-tyrosine [compartment p]
   MetaNetX MNXR105002

27. water diffusion
   H2O [cytosol] ⇌ H2O [compartment p]
   MetaNetX MNXR98641

28. fatty acyl-CoA transport via ABC system (C12:0)
   ATP [cytosol] + H2O [cytosol] + lauroyl-CoA [cytosol] → ADP [cytosol] + H+ [cytosol] + lauroyl-CoA [compartment p] + phosphate [cytosol]
   Genes: A0A1D8PFB0 and A0A1D8PRN3
   Evidence: PMID 17010456

29. fatty acyl-CoA transport via ABC system (C14:0)
   ATP [cytosol] + H2O [cytosol] + myristoyl-CoA [cytosol] → ADP [cytosol] + H+ [cytosol] + myristoyl-CoA [compartment p] + phosphate [cytosol]
   Genes: A0A1D8PFB0 and A0A1D8PRN3
   Evidence: PMID 17010456

30. fatty acyl-CoA transport via ABC system (C16:0)
   ATP [cytosol] + H2O [cytosol] + palmitoyl-CoA [cytosol] → ADP [cytosol] + H+ [cytosol] + palmitoyl-CoA [compartment p] + phosphate [cytosol]
   Genes: A0A1D8PFB0 and A0A1D8PRN3
   Evidence: PMID 17010456
   MetaNetX MNXR99100

31. fatty acyl-CoA transport via ABC system (C16:1)
   ATP [cytosol] + H2O [cytosol] + palmitoleoyl-CoA(4-) [cytosol] → ADP [cytosol] + H+ [cytosol] + phosphate [cytosol] + palmitoleoyl-CoA(4-) [compartment p]
   Genes: A0A1D8PFB0 and A0A1D8PRN3
   Evidence: PMID 17010456

32. fatty acyl-CoA transport via ABC system (C18:0)
   ATP [cytosol] + H2O [cytosol] + stearoyl-CoA [cytosol] → ADP [cytosol] + H+ [cytosol] + phosphate [cytosol] + stearoyl-CoA [compartment p]
   Genes: A0A1D8PFB0 and A0A1D8PRN3
   Evidence: PMID 17010456
   MetaNetX MNXR104597

33. fatty acyl-CoA transport via ABC system (C18:1)
   ATP [cytosol] + H2O [cytosol] + oleoyl-CoA [cytosol] → ADP [cytosol] + H+ [cytosol] + oleoyl-CoA [compartment p] + phosphate [cytosol]
   Genes: A0A1D8PFB0 and A0A1D8PRN3
   Evidence: PMID 17010456

34. fatty acyl-CoA transport via ABC system (C20:0)
   ATP [cytosol] + H2O [cytosol] + icosanoyl-CoA [cytosol] → ADP [cytosol] + H+ [cytosol] + phosphate [cytosol] + icosanoyl-CoA [compartment p]
   Genes: A0A1D8PFB0 and A0A1D8PRN3
   Evidence: PMID 17010456

35. fatty acyl-CoA transport via ABC system (C22:0)
   ATP [cytosol] + H2O [cytosol] + docosanoyl-CoA [cytosol] → ADP [cytosol] + H+ [cytosol] + phosphate [cytosol] + docosanoyl-CoA [compartment p]
   Genes: A0A1D8PFB0 and A0A1D8PRN3
   Evidence: PMID 17010456

36. fatty acyl-CoA transport via ABC system (C24:0)
   ATP [cytosol] + H2O [cytosol] + tetracosanoyl-CoA [cytosol] → ADP [cytosol] + H+ [cytosol] + phosphate [cytosol] + tetracosanoyl-CoA [compartment p]
   Genes: A0A1D8PFB0 and A0A1D8PRN3
   Evidence: PMID 17010456

37. fatty acyl-CoA transport via ABC system (C26:0)
   ATP [cytosol] + H2O [cytosol] + hexacosanoyl-CoA [cytosol] → ADP [cytosol] + H+ [cytosol] + hexacosanoyl-CoA [compartment p] + phosphate [cytosol]
   Genes: A0A1D8PFB0 and A0A1D8PRN3
   Evidence: PMID 17010456

38. butyrate (n-C4:0) transport, cytoplasm-peroxisome
   butyrate [cytosol] ⇌ butyrate [compartment p]

39. hexanoate (n-C6:0) transport, cytoplasm-peroxisome
   hexanoate [cytosol] ⇌ hexanoate [compartment p]
   MetaNetX MNXR100750

40. octadecenoate (n-C18:1) transport, cytoplasm-peroxisome
   oleate [cytosol] ⇌ oleate [compartment p]
   Genes: A0A1D8PFB0 and A0A1D8PRN3
   MetaNetX MNXR99110

41. 3-(4-hydroxyphenyl)pyruvate transport
   3-(4-hydroxyphenyl)pyruvate [cytosol] + H+ [cytosol] ⇌ 3-(4-hydroxyphenyl)pyruvate [compartment p] + H+ [compartment p]
   MetaNetX MNXR94845
   Note: added after Gapfilling (PR #185); seed:rxn09802; unknown transporter

42. propionate transport, cytosol
   propionate [compartment p] ⇌ propionate [cytosol]
   Note: added for FA ester pathways (PR #190)

43. citrate/isocitrate antiport
   citrate [cytosol] + isocitrate [compartment p] ⇌ citrate [compartment p] + isocitrate [cytosol]
   MetaNetX MNXR96755

44. citrate/malate antiport
   (S)-malate [cytosol] + citrate [compartment p] ⇌ (S)-malate [compartment p] + citrate [cytosol]
   MetaNetX MNXR96753

45. malate/oxaloacetate shuttle
   (S)-malate [compartment p] + oxaloacetate [cytosol] ⇌ (S)-malate [cytosol] + oxaloacetate [compartment p]
   MetaNetX MNXR101346

Genes: Q5AAQ7, A0A1D8PFB0, A0A1D8PRN3, Q59NN4